D-sorbitol degradation I in Ectocarpus
Subsystem of phaeogem Ectocarpus sp6 SP, a genome-scale metabolic model of Ectocarpus. It holds 3 reactions and 4 genes.

1. D-sorbitol 2-dehydrogenase (RXN-7644)
   D-sorbitol + NAD+ ⇌ keto-D-fructose + NADH + H+  (cytosol)
   Genes: Ecto_sp6_S_contig24_7508_1

2. RXN-14515
   keto-D-fructose → β-D-fructofuranose  (cytosol)

3. ATP:D-fructose 6-phosphotransferase (FRUCTOKINASE-RXN)
   β-D-fructofuranose + ATP → H+ + β-D-fructofuranose 6-phosphate + ADP  (cytosol)
   Genes: (Ecto_sp6_S_contig12_1965_1) or (Ecto_sp6_S_contig24_7495_1) or (Ecto_sp6_S_contig4_11352_1)